Pathway: Metabolic pathways - Microbacterium azadirachtae (part 1 of 7)
KEGG pathway maza01100
Organism: Microbacterium azadirachtae (Prokaryotes > Bacteria > Actinomycetota > Microbacterium)
Projected from a reference pathway through KEGG orthologs, so not all of it need apply to this organism.
Class: Pathway map

[Citrate cycle (TCA cycle, Krebs cycle) (module M00009, complete in this genome)]
1) Acetyl-CoA + Oxaloacetate <=> Citrate. Citrate + CoA <=> Acetyl-CoA + H2O + Oxaloacetate (R00351, EC 2.3.3.1). Catalysed by citrate synthase: NFX31_05675, NFX31_09120, NFX31_09125.
2) Citrate <=> Isocitrate. Citrate <=> cis-Aconitate + H2O (R01325, EC 4.2.1.3). Catalysed by aconitate hydratase: acnA (NFX31_09130). Then: Isocitrate <=> cis-Aconitate + H2O (R01900, EC 4.2.1.3). Catalysed by aconitate hydratase: acnA. Alternatively: Citrate <=> Isocitrate (R01324, EC 4.2.1.3). Catalysed by aconitate hydratase: acnA.
3) Isocitrate <=> 2-Oxoglutarate. Isocitrate + NADP+ <=> Oxalosuccinate + NADPH + H+ (R01899, EC 1.1.1.42). Catalysed by isocitrate dehydrogenase: NFX31_04335. Then: Oxalosuccinate <=> 2-Oxoglutarate + CO2 (R00268, EC 1.1.1.42). Catalysed by isocitrate dehydrogenase: NFX31_04335. Alternatively: Isocitrate + NADP+ <=> 2-Oxoglutarate + CO2 + NADPH + H+ (R00267, EC 1.1.1.42). Catalysed by isocitrate dehydrogenase: NFX31_04335.
4) 2-Oxoglutarate + Enzyme N6-(lipoyl)lysine => [Dihydrolipoyllysine-residue succinyltransferase] S-succinyldihydrolipoyllysine. 2-Oxoglutarate + Thiamin diphosphate <=> 3-Carboxy-1-hydroxypropyl-ThPP + CO2 (R00621, EC 1.2.4.2). Catalysed by multifunctional 2-oxoglutarate metabolism enzyme: NFX31_11215. Then: 3-Carboxy-1-hydroxypropyl-ThPP + Enzyme N6-(lipoyl)lysine <=> [Dihydrolipoyllysine-residue succinyltransferase] S-succinyldihydrolipoyllysine + Thiamin diphosphate (R03316, EC 1.2.4.2). Catalysed by multifunctional 2-oxoglutarate metabolism enzyme: NFX31_11215. Alternatively: 2-Oxoglutarate + Enzyme N6-(lipoyl)lysine <=> [Dihydrolipoyllysine-residue succinyltransferase] S-succinyldihydrolipoyllysine + CO2 (R01700, EC 1.2.4.2). Catalysed by multifunctional 2-oxoglutarate metabolism enzyme: NFX31_11215.
5) [Dihydrolipoyllysine-residue succinyltransferase] S-succinyldihydrolipoyllysine => Succinyl-CoA + Enzyme N6-(dihydrolipoyl)lysine. Succinyl-CoA + Enzyme N6-(dihydrolipoyl)lysine <=> CoA + [Dihydrolipoyllysine-residue succinyltransferase] S-succinyldihydrolipoyllysine (R02570, EC 2.3.1.61). Catalysed by multifunctional 2-oxoglutarate metabolism enzyme: NFX31_11215.
6) Enzyme N6-(dihydrolipoyl)lysine <=> Enzyme N6-(lipoyl)lysine. Enzyme N6-(dihydrolipoyl)lysine + NAD+ <=> Enzyme N6-(lipoyl)lysine + NADH + H+ (R07618, EC 1.8.1.4). Catalysed by dihydrolipoyl dehydrogenase: lpdA (NFX31_06690), lpdA (NFX31_09260).
7) Succinyl-CoA <=> Succinate. ATP + Succinate + CoA <=> ADP + Orthophosphate + Succinyl-CoA (R00405, EC 6.2.1.5). Catalysed by succinyl-CoA synthetase alpha subunit: sucD (NFX31_04265); succinyl-CoA synthetase beta subunit: sucC (NFX31_04260).
8) Succinate <=> Fumarate. Quinone + Succinate <=> Hydroquinone + Fumarate (R02164, EC 1.3.5.1). Catalysed by succinate dehydrogenase flavoprotein subunit: NFX31_04740, sdhA (NFX31_04985); succinate dehydrogenase iron-sulfur subunit: NFX31_04980; succinate dehydrogenase cytochrome b subunit: sdhC (NFX31_04995); succinate dehydrogenase membrane anchor subunit: NFX31_04990.
9) Fumarate <=> (S)-Malate. (S)-Malate <=> Fumarate + H2O (R01082, EC 4.2.1.2). Catalysed by fumarate hydratase, class II: NFX31_05380.
10) (S)-Malate <=> Oxaloacetate. (S)-Malate + NAD+ <=> Oxaloacetate + NADH + H+ (R00342, EC 1.1.1.37). Catalysed by malate dehydrogenase: NFX31_02015. Alternatively: (S)-Malate + Quinone <=> Oxaloacetate + Hydroquinone (R00361, EC 1.1.5.4). Catalysed by malate dehydrogenase (quinone): mqo (NFX31_12975).

[Pentose phosphate pathway (Pentose phosphate cycle) (module M00004, complete in this genome)]
1) beta-D-Glucose 6-phosphate <=> D-Glucono-1,5-lactone 6-phosphate. beta-D-Glucose 6-phosphate + NADP+ <=> D-Glucono-1,5-lactone 6-phosphate + NADPH + H+ (R02736, EC 1.1.1.363, 1.1.1.49). Catalysed by glucose-6-phosphate 1-dehydrogenase: zwf (NFX31_08085), NFX31_15790. Alternatively: beta-D-Glucose 6-phosphate + NAD+ <=> D-Glucono-1,5-lactone 6-phosphate + NADH + H+ (R10907, EC 1.1.1.363). Catalysed by glucose-6-phosphate 1-dehydrogenase: zwf, NFX31_15790.
2) D-Glucono-1,5-lactone 6-phosphate <=> 6-Phospho-D-gluconate. D-Glucono-1,5-lactone 6-phosphate + H2O <=> 6-Phospho-D-gluconate (R02035, EC 3.1.1.31). Catalysed by 6-phosphogluconolactonase: pgl (NFX31_08075).
3) 6-Phospho-D-gluconate <=> D-Ribulose 5-phosphate. 6-Phospho-D-gluconate + NADP+ <=> D-Ribulose 5-phosphate + CO2 + NADPH + H+ (R01528, EC 1.1.1.44). Catalysed by 6-phosphogluconate dehydrogenase: gndA (NFX31_05295), gnd (NFX31_09945). Alternatively: 6-Phospho-D-gluconate + NAD+ <=> D-Ribulose 5-phosphate + CO2 + NADH + H+ (R10221, EC 1.1.1.343). Catalysed by 6-phosphogluconate dehydrogenase: gndA, gnd.
4) D-Ribulose 5-phosphate <=> D-Xylulose 5-phosphate (R01529, EC 5.1.3.1). Catalysed by ribulose-phosphate 3-epimerase: rpe (NFX31_08705).
5) From the product of step 3: D-Ribulose 5-phosphate <=> D-Ribose 5-phosphate. D-Ribose 5-phosphate <=> D-Ribulose 5-phosphate (R01056, EC 5.3.1.6). Catalysed by ribose 5-phosphate isomerase B: NFX31_09505.
6) D-Ribose 5-phosphate + D-Xylulose 5-phosphate <=> Sedoheptulose 7-phosphate + D-Glyceraldehyde 3-phosphate. Sedoheptulose 7-phosphate + D-Glyceraldehyde 3-phosphate <=> D-Ribose 5-phosphate + D-Xylulose 5-phosphate (R01641, EC 2.2.1.1). Catalysed by transketolase: tkt (NFX31_08100).
7) Sedoheptulose 7-phosphate + D-Glyceraldehyde 3-phosphate <=> D-Erythrose 4-phosphate + D-Fructose 6-phosphate (R08575, EC 2.2.1.2). Catalysed by transaldolase: tal (NFX31_08095).
8) D-Erythrose 4-phosphate + D-Xylulose 5-phosphate <=> D-Fructose 6-phosphate + D-Glyceraldehyde 3-phosphate. D-Fructose 6-phosphate + D-Glyceraldehyde 3-phosphate <=> D-Erythrose 4-phosphate + D-Xylulose 5-phosphate (R01067, EC 2.2.1.1). Catalysed by transketolase: tkt.
9) D-Fructose 6-phosphate <=> alpha-D-Glucose 6-phosphate. alpha-D-Glucose 6-phosphate <=> D-Fructose 6-phosphate (R13199, EC 5.3.1.9). Catalysed by glucose-6-phosphate isomerase: NFX31_08090, pgi (NFX31_12030).
10) alpha-D-Glucose 6-phosphate <=> beta-D-Glucose 6-phosphate (R02739, EC 5.3.1.9). Catalysed by glucose-6-phosphate isomerase: NFX31_08090, pgi.

[Valine/isoleucine biosynthesis, pyruvate => valine / 2-oxobutanoate => isoleucine (module M00019, complete in this genome)]
1) Pyruvate <=> (S)-2-Acetolactate. (S)-2-Acetolactate + CO2 <=> 2 Pyruvate (R00226, EC 2.2.1.6). Catalysed by acetolactate synthase I/II/III large subunit: NFX31_10095, NFX31_14500; acetolactate synthase I/III small subunit: ilvN (NFX31_10090).
2) (S)-2-Acetolactate <=> 3-Hydroxy-3-methyl-2-oxobutanoic acid (R05071, EC 1.1.1.86). Catalysed by ketol-acid reductoisomerase: ilvC (NFX31_10085).
3) 3-Hydroxy-3-methyl-2-oxobutanoic acid => (R)-2,3-Dihydroxy-3-methylbutanoate. (R)-2,3-Dihydroxy-3-methylbutanoate + NADP+ <=> 3-Hydroxy-3-methyl-2-oxobutanoic acid + NADPH + H+ (R04440, EC 1.1.1.86). Catalysed by ketol-acid reductoisomerase: ilvC.
- Alternative to steps 2-3: (S)-2-Acetolactate => (R)-2,3-Dihydroxy-3-methylbutanoate. (R)-2,3-Dihydroxy-3-methylbutanoate + NADP+ <=> (S)-2-Acetolactate + NADPH + H+ (R04439, EC 1.1.1.86). Catalysed by ketol-acid reductoisomerase: ilvC.
4) (R)-2,3-Dihydroxy-3-methylbutanoate <=> 3-Methyl-2-oxobutanoic acid. (R)-2,3-Dihydroxy-3-methylbutanoate <=> 3-Methyl-2-oxobutanoic acid + H2O (R04441, EC 4.2.1.9). Catalysed by dihydroxy-acid dehydratase: ilvD (NFX31_12230).
5) 3-Methyl-2-oxobutanoic acid <=> L-Valine. L-Valine + 2-Oxoglutarate <=> 3-Methyl-2-oxobutanoic acid + L-Glutamate (R01214, EC 2.6.1.42). Catalysed by branched-chain amino acid aminotransferase: NFX31_09950.
6) New starting compound: 2-Oxobutanoate <=> (S)-2-Aceto-2-hydroxybutanoate. Pyruvate + 2-Oxobutanoate <=> (S)-2-Aceto-2-hydroxybutanoate + CO2 (R08648, EC 2.2.1.6). Catalysed by acetolactate synthase I/II/III large subunit: NFX31_10095, NFX31_14500; acetolactate synthase I/III small subunit: ilvN.
7) (S)-2-Aceto-2-hydroxybutanoate <=> (R)-3-Hydroxy-3-methyl-2-oxopentanoate (R05069, EC 1.1.1.86). Catalysed by ketol-acid reductoisomerase: ilvC.
8) (R)-3-Hydroxy-3-methyl-2-oxopentanoate => (R)-2,3-Dihydroxy-3-methylpentanoate. (R)-2,3-Dihydroxy-3-methylpentanoate + NADP+ <=> (R)-3-Hydroxy-3-methyl-2-oxopentanoate + NADPH + H+ (R05068, EC 1.1.1.86). Catalysed by ketol-acid reductoisomerase: ilvC.
9) (R)-2,3-Dihydroxy-3-methylpentanoate <=> (S)-3-Methyl-2-oxopentanoic acid. (R)-2,3-Dihydroxy-3-methylpentanoate <=> (S)-3-Methyl-2-oxopentanoic acid + H2O (R05070, EC 4.2.1.9). Catalysed by dihydroxy-acid dehydratase: ilvD.
10) (S)-3-Methyl-2-oxopentanoic acid <=> L-Isoleucine. L-Isoleucine + 2-Oxoglutarate <=> (S)-3-Methyl-2-oxopentanoic acid + L-Glutamate (R02199, EC 2.6.1.42). Catalysed by branched-chain amino acid aminotransferase: NFX31_09950.

[Glycolysis (Embden-Meyerhof pathway), glucose => pyruvate (module M00001, complete in this genome)]
1) alpha-D-Glucose <=> alpha-D-Glucose 6-phosphate. ATP + alpha-D-Glucose <=> ADP + alpha-D-Glucose 6-phosphate (R01786, EC 2.7.1.2). Catalysed by glucokinase: NFX31_00800, NFX31_04350, NFX31_10005, NFX31_15690. Alternatively: Polyphosphate + alpha-D-Glucose <=> Polyphosphate + alpha-D-Glucose 6-phosphate (R02189, EC 2.7.1.63). Catalysed by polyphosphate glucokinase: NFX31_09335.
2) alpha-D-Glucose 6-phosphate <=> D-Fructose 6-phosphate. Reaction R13199 (NFX31_08090, pgi), as in step 9 of module M00004.
3) D-Fructose 6-phosphate <=> D-Fructose 1,6-bisphosphate. ATP + D-Fructose 6-phosphate <=> ADP + D-Fructose 1,6-bisphosphate (R00756, EC 2.7.1.11). Catalysed by ATP-dependent phosphofructokinase / diphosphate-dependent phosphofructokinase: NFX31_10610.
4) D-Fructose 1,6-bisphosphate <=> Glycerone phosphate + D-Glyceraldehyde 3-phosphate (R01068, EC 4.1.2.13). Catalysed by fructose-bisphosphate aldolase, class II: NFX31_00810, fbaA (NFX31_05435).
5) Glycerone phosphate <=> D-Glyceraldehyde 3-phosphate. D-Glyceraldehyde 3-phosphate <=> Glycerone phosphate (R01015, EC 5.3.1.1). Catalysed by triosephosphate isomerase (TIM): tpiA (NFX31_07105).
6) D-Glyceraldehyde 3-phosphate <=> 3-Phospho-D-glyceroyl phosphate. D-Glyceraldehyde 3-phosphate + Orthophosphate + NAD+ <=> 3-Phospho-D-glyceroyl phosphate + NADH + H+ (R01061, EC 1.2.1.12). Catalysed by glyceraldehyde 3-phosphate dehydrogenase (phosphorylating): NFX31_04860, gap (NFX31_07095).
7) 3-Phospho-D-glyceroyl phosphate <=> 3-Phospho-D-glycerate. ATP + 3-Phospho-D-glycerate <=> ADP + 3-Phospho-D-glyceroyl phosphate (R01512, EC 2.7.2.3). Catalysed by phosphoglycerate kinase: NFX31_07100.
8) 3-Phospho-D-glycerate <=> 2-Phospho-D-glycerate. 2-Phospho-D-glycerate <=> 3-Phospho-D-glycerate (R01518, EC 5.4.2.11). Catalysed by 2,3-bisphosphoglycerate-dependent phosphoglycerate mutase: NFX31_12610; 2,3-bisphosphoglycerate-dependent phosphoglycerate mutase: NFX31_07860.
9) 2-Phospho-D-glycerate <=> Phosphoenolpyruvate. 2-Phospho-D-glycerate <=> Phosphoenolpyruvate + H2O (R00658, EC 4.2.1.11). Catalysed by enolase 1/2/3: eno (NFX31_11810).
10) Phosphoenolpyruvate <=> Pyruvate. ATP + Pyruvate <=> ADP + Phosphoenolpyruvate (R00200, EC 2.7.1.40). Catalysed by pyruvate kinase: pyk (NFX31_08640).

[Histidine biosynthesis, PRPP => histidine (module M00026, complete in this genome)]
1) 5-Phospho-alpha-D-ribose 1-diphosphate <=> 1-(5-Phospho-D-ribosyl)-ATP. 1-(5-Phospho-D-ribosyl)-ATP + Diphosphate <=> ATP + 5-Phospho-alpha-D-ribose 1-diphosphate (R01071, EC 2.4.2.17). Catalysed by ATP phosphoribosyltransferase: hisG (NFX31_08695).
2) 1-(5-Phospho-D-ribosyl)-ATP <=> Phosphoribosyl-AMP. 1-(5-Phospho-D-ribosyl)-ATP + H2O <=> Phosphoribosyl-AMP + Diphosphate (R04035, EC 3.6.1.31). Catalysed by phosphoribosyl-ATP pyrophosphohydrolase: NFX31_08700.
3) Phosphoribosyl-AMP <=> 5-(5-Phospho-D-ribosylaminoformimino)-1-(5-phosphoribosyl)-imidazole-4-carboxamide. Phosphoribosyl-AMP + H2O <=> 5-(5-Phospho-D-ribosylaminoformimino)-1-(5-phosphoribosyl)-imidazole-4-carboxamide (R04037, EC 3.5.4.19). Catalysed by phosphoribosyl-AMP cyclohydrolase: hisI (NFX31_08685).
4) 5-(5-Phospho-D-ribosylaminoformimino)-1-(5-phosphoribosyl)-imidazole-4-carboxamide <=> N-(5'-Phospho-D-1'-ribulosylformimino)-5-amino-1-(5''-phospho-D-ribosyl)-4-imidazolecarboxamide (R04640, EC 5.3.1.16). Catalysed by phosphoribosyl isomerase A: priA (NFX31_06175).
5) N-(5'-Phospho-D-1'-ribulosylformimino)-5-amino-1-(5''-phospho-D-ribosyl)-4-imidazolecarboxamide <=> D-erythro-1-(Imidazol-4-yl)glycerol 3-phosphate. N-(5'-Phospho-D-1'-ribulosylformimino)-5-amino-1-(5''-phospho-D-ribosyl)-4-imidazolecarboxamide + L-Glutamine <=> D-erythro-1-(Imidazol-4-yl)glycerol 3-phosphate + 1-(5'-Phosphoribosyl)-5-amino-4-imidazolecarboxamide + L-Glutamate (R04558, EC 4.3.2.10). Catalysed by imidazole glycerol-phosphate synthase subunit HisF: hisF (NFX31_08690); imidazole glycerol-phosphate synthase subunit HisH: hisH (NFX31_06170).
6) D-erythro-1-(Imidazol-4-yl)glycerol 3-phosphate <=> 3-(Imidazol-4-yl)-2-oxopropyl phosphate. D-erythro-1-(Imidazol-4-yl)glycerol 3-phosphate <=> 3-(Imidazol-4-yl)-2-oxopropyl phosphate + H2O (R03457, EC 4.2.1.19). Catalysed by imidazoleglycerol-phosphate dehydratase: hisB (NFX31_06165).
7) 3-(Imidazol-4-yl)-2-oxopropyl phosphate <=> L-Histidinol phosphate. L-Histidinol phosphate + 2-Oxoglutarate <=> 3-(Imidazol-4-yl)-2-oxopropyl phosphate + L-Glutamate (R03243, EC 2.6.1.9). Catalysed by histidinol-phosphate aminotransferase: NFX31_06160, NFX31_11905, NFX31_14485, NFX31_16600.
8) L-Histidinol phosphate <=> L-Histidinol. L-Histidinol phosphate + H2O <=> L-Histidinol + Orthophosphate (R03013, EC 3.1.3.15). Catalysed by histidinol-phosphatase: NFX31_10175.
9) L-Histidinol <=> L-Histidinal. L-Histidinol + NAD+ <=> L-Histidinal + NADH + H+ (R03012, EC 1.1.1.23). Catalysed by histidinol dehydrogenase: hisD (NFX31_06910).
10) L-Histidinal <=> L-Histidine. L-Histidinal + H2O + NAD+ <=> L-Histidine + NADH + H+ (R01163, EC 1.1.1.23). Catalysed by histidinol dehydrogenase: hisD.

[De novo purine biosynthesis, PRPP + glutamine => IMP (module M00048, complete in this genome)]
1) 5-Phospho-alpha-D-ribose 1-diphosphate + L-Glutamine <=> 5-Phosphoribosylamine. 5-Phosphoribosylamine + Diphosphate + L-Glutamate <=> L-Glutamine + 5-Phospho-alpha-D-ribose 1-diphosphate + H2O (R01072, EC 2.4.2.14). Catalysed by amidophosphoribosyltransferase: NFX31_01570.
2) 5-Phosphoribosylamine <=> 5'-Phosphoribosylglycinamide. ATP + 5-Phosphoribosylamine + Glycine <=> ADP + Orthophosphate + 5'-Phosphoribosylglycinamide (R04144, EC 6.3.4.13). Catalysed by phosphoribosylamine---glycine ligase: purD (NFX31_01530).
3) 5'-Phosphoribosylglycinamide <=> 5'-Phosphoribosyl-N-formylglycinamide. 10-Formyltetrahydrofolate + 5'-Phosphoribosylglycinamide <=> Tetrahydrofolate + 5'-Phosphoribosyl-N-formylglycinamide (R04325, EC 2.1.2.2). Catalysed by phosphoribosylglycinamide formyltransferase 1: purN (NFX31_04290).
4) 5'-Phosphoribosyl-N-formylglycinamide <=> 2-(Formamido)-N1-(5'-phosphoribosyl)acetamidine. ATP + 5'-Phosphoribosyl-N-formylglycinamide + L-Glutamine + H2O <=> ADP + Orthophosphate + 2-(Formamido)-N1-(5'-phosphoribosyl)acetamidine + L-Glutamate (R04463, EC 6.3.5.3). Catalysed by phosphoribosylformylglycinamidine synthase subunit PurS: purS (NFX31_01470); phosphoribosylformylglycinamidine synthase subunit PurQ / glutaminase: purQ (NFX31_01465); phosphoribosylformylglycinamidine synthase subunit PurL: purL (NFX31_01025).
5) 2-(Formamido)-N1-(5'-phosphoribosyl)acetamidine <=> Aminoimidazole ribotide. ATP + 2-(Formamido)-N1-(5'-phosphoribosyl)acetamidine <=> ADP + Orthophosphate + Aminoimidazole ribotide (R04208, EC 6.3.3.1). Catalysed by phosphoribosylformylglycinamidine cyclo-ligase: purM (NFX31_01565).
6) Aminoimidazole ribotide <=> 5-Carboxyamino-1-(5-phospho-D-ribosyl)imidazole. ATP + Aminoimidazole ribotide + HCO3- <=> ADP + Orthophosphate + 5-Carboxyamino-1-(5-phospho-D-ribosyl)imidazole (R07404, EC 6.3.4.18). Catalysed by 5-(carboxyamino)imidazole ribonucleotide synthase: NFX31_11600.
7) 5-Carboxyamino-1-(5-phospho-D-ribosyl)imidazole <=> 1-(5-Phospho-D-ribosyl)-5-amino-4-imidazolecarboxylate (R07405, EC 5.4.99.18). Catalysed by 5-(carboxyamino)imidazole ribonucleotide mutase: purE (NFX31_11595).
8) 1-(5-Phospho-D-ribosyl)-5-amino-4-imidazolecarboxylate <=> 1-(5'-Phosphoribosyl)-5-amino-4-(N-succinocarboxamide)-imidazole. Reaction R04591. No gene is listed for this step.
9) 1-(5'-Phosphoribosyl)-5-amino-4-(N-succinocarboxamide)-imidazole <=> 1-(5'-Phosphoribosyl)-5-amino-4-imidazolecarboxamide. 1-(5'-Phosphoribosyl)-5-amino-4-(N-succinocarboxamide)-imidazole <=> Fumarate + 1-(5'-Phosphoribosyl)-5-amino-4-imidazolecarboxamide (R04559, EC 4.3.2.2). Catalysed by adenylosuccinate lyase: purB (NFX31_16625).
10) 1-(5'-Phosphoribosyl)-5-amino-4-imidazolecarboxamide <=> 1-(5'-Phosphoribosyl)-5-formamido-4-imidazolecarboxamide. 10-Formyltetrahydrofolate + 1-(5'-Phosphoribosyl)-5-amino-4-imidazolecarboxamide <=> Tetrahydrofolate + 1-(5'-Phosphoribosyl)-5-formamido-4-imidazolecarboxamide (R04560, EC 2.1.2.3). Catalysed by phosphoribosylaminoimidazolecarboxamide formyltransferase / IMP cyclohydrolase: purH (NFX31_04295).
11) 1-(5'-Phosphoribosyl)-5-formamido-4-imidazolecarboxamide <=> IMP. IMP + H2O <=> 1-(5'-Phosphoribosyl)-5-formamido-4-imidazolecarboxamide (R01127, EC 3.5.4.10). Catalysed by phosphoribosylaminoimidazolecarboxamide formyltransferase / IMP cyclohydrolase: purH.

[Lysine biosynthesis, succinyl-DAP pathway, aspartate => lysine (module M00016, complete in this genome)]
1) L-Aspartate <=> 4-Phospho-L-aspartate. ATP + L-Aspartate <=> ADP + 4-Phospho-L-aspartate (R00480, EC 2.7.2.4). Catalysed by aspartate kinase: NFX31_12985.
2) 4-Phospho-L-aspartate <=> L-Aspartate 4-semialdehyde. L-Aspartate 4-semialdehyde + Orthophosphate + NADP+ <=> 4-Phospho-L-aspartate + NADPH + H+ (R02291, EC 1.2.1.11). Catalysed by aspartate-semialdehyde dehydrogenase: NFX31_12980.
3) L-Aspartate 4-semialdehyde <=> (2S,4S)-4-Hydroxy-2,3,4,5-tetrahydrodipicolinate. L-Aspartate 4-semialdehyde + Pyruvate <=> (2S,4S)-4-Hydroxy-2,3,4,5-tetrahydrodipicolinate + H2O (R10147, EC 4.3.3.7). Catalysed by 4-hydroxy-tetrahydrodipicolinate synthase: dapA (NFX31_10325).
4) (2S,4S)-4-Hydroxy-2,3,4,5-tetrahydrodipicolinate <=> 2,3,4,5-Tetrahydrodipicolinate. 2,3,4,5-Tetrahydrodipicolinate + NAD+ + H2O <=> (2S,4S)-4-Hydroxy-2,3,4,5-tetrahydrodipicolinate + NADH + H+ (R04198, EC 1.17.1.8). Catalysed by 4-hydroxy-tetrahydrodipicolinate reductase: dapB (NFX31_10395). Alternatively: 2,3,4,5-Tetrahydrodipicolinate + NADP+ + H2O <=> (2S,4S)-4-Hydroxy-2,3,4,5-tetrahydrodipicolinate + NADPH + H+ (R04199, EC 1.17.1.8). Catalysed by 4-hydroxy-tetrahydrodipicolinate reductase: dapB.
5) 2,3,4,5-Tetrahydrodipicolinate <=> N-Succinyl-2-L-amino-6-oxoheptanedioate. Succinyl-CoA + 2,3,4,5-Tetrahydrodipicolinate + H2O <=> CoA + N-Succinyl-2-L-amino-6-oxoheptanedioate (R04365, EC 2.3.1.117). Catalysed by 2,3,4,5-tetrahydropyridine-2,6-dicarboxylate N-succinyltransferase: dapD (NFX31_05700).
6) N-Succinyl-2-L-amino-6-oxoheptanedioate <=> N-Succinyl-LL-2,6-diaminoheptanedioate. N-Succinyl-LL-2,6-diaminoheptanedioate + 2-Oxoglutarate <=> N-Succinyl-2-L-amino-6-oxoheptanedioate + L-Glutamate (R04475, EC 2.6.1.17). Catalysed by acetylornithine/N-succinyldiaminopimelate aminotransferase: NFX31_06285; N-succinyldiaminopimelate aminotransferase: NFX31_05870.
7) N-Succinyl-LL-2,6-diaminoheptanedioate <=> LL-2,6-Diaminoheptanedioate. N-Succinyl-LL-2,6-diaminoheptanedioate + H2O <=> Succinate + LL-2,6-Diaminoheptanedioate (R02734, EC 3.5.1.18). Catalysed by succinyl-diaminopimelate desuccinylase: dapE (NFX31_05705).
8) LL-2,6-Diaminoheptanedioate <=> meso-2,6-Diaminoheptanedioate (R02735, EC 5.1.1.7). Catalysed by diaminopimelate epimerase: dapF (NFX31_10235).
9) meso-2,6-Diaminoheptanedioate <=> L-Lysine. meso-2,6-Diaminoheptanedioate <=> L-Lysine + CO2 (R00451, EC 4.1.1.20). Catalysed by diaminopimelate decarboxylase: lysA (NFX31_07355), lysA (NFX31_10920).

[Gluconeogenesis, oxaloacetate => fructose-6P (module M00003, complete in this genome)]
1) Oxaloacetate <=> Phosphoenolpyruvate. GTP + Oxaloacetate <=> GDP + Phosphoenolpyruvate + CO2 (R00431, EC 4.1.1.32). Catalysed by phosphoenolpyruvate carboxykinase (GTP): NFX31_04900. Alternatively: ITP + Oxaloacetate <=> IDP + Phosphoenolpyruvate + CO2 (R00726, EC 4.1.1.32). Catalysed by phosphoenolpyruvate carboxykinase (GTP): NFX31_04900.
2) Phosphoenolpyruvate <=> 2-Phospho-D-glycerate. Reaction R00658 (eno), as in step 9 of module M00001.
3) 2-Phospho-D-glycerate <=> 3-Phospho-D-glycerate. Reaction R01518 (NFX31_12610, NFX31_07860), as in step 8 of module M00001.
4) 3-Phospho-D-glycerate <=> 3-Phospho-D-glyceroyl phosphate. Reaction R01512 (NFX31_07100), as in step 7 of module M00001.
5) 3-Phospho-D-glyceroyl phosphate <=> D-Glyceraldehyde 3-phosphate. Reaction R01061 (NFX31_04860, gap), as in step 6 of module M00001.
6) D-Glyceraldehyde 3-phosphate <=> Glycerone phosphate. Reaction R01015 (tpiA), as in step 5 of module M00001.
7) Glycerone phosphate + D-Glyceraldehyde 3-phosphate <=> D-Fructose 1,6-bisphosphate. Reaction R01068 (NFX31_00810, fbaA), as in step 4 of module M00001.
8) D-Fructose 1,6-bisphosphate <=> D-Fructose 6-phosphate. D-Fructose 1,6-bisphosphate + H2O <=> D-Fructose 6-phosphate + Orthophosphate (R00762, EC 3.1.3.11). Catalysed by fructose-1,6-bisphosphatase II: glpX (NFX31_05440).

[Methionine biosynthesis, aspartate => homoserine => methionine (module M00017, complete in this genome)]
1) L-Aspartate <=> 4-Phospho-L-aspartate. Reaction R00480 (NFX31_12985), as in step 1 of module M00016.
2) 4-Phospho-L-aspartate <=> L-Aspartate 4-semialdehyde. Reaction R02291 (NFX31_12980), as in step 2 of module M00016.
3) L-Aspartate 4-semialdehyde <=> L-Homoserine. L-Homoserine + NAD+ <=> L-Aspartate 4-semialdehyde + NADH + H+ (R01773, EC 1.1.1.3). Catalysed by homoserine dehydrogenase: NFX31_02505, NFX31_10915. Alternatively: L-Homoserine + NADP+ <=> L-Aspartate 4-semialdehyde + NADPH + H+ (R01775, EC 1.1.1.3). Catalysed by homoserine dehydrogenase: NFX31_02505, NFX31_10915.
4) L-Homoserine <=> O-Succinyl-L-homoserine. Succinyl-CoA + L-Homoserine <=> CoA + O-Succinyl-L-homoserine (R01777, EC 2.3.1.46). Catalysed by homoserine O-acetyltransferase/O-succinyltransferase: NFX31_11160.
5) O-Succinyl-L-homoserine <=> L-Cystathionine. O-Succinyl-L-homoserine + L-Cysteine <=> L-Cystathionine + Succinate (R03260, EC 2.5.1.48). Catalysed by cystathionine gamma-synthase: NFX31_16720.
6) From the product of step 3: L-Homoserine <=> O-Phospho-L-homoserine. ATP + L-Homoserine <=> ADP + O-Phospho-L-homoserine (R01771, EC 2.7.1.39). Catalysed by homoserine kinase: thrB (NFX31_10910).
7) O-Phospho-L-homoserine <=> L-Cystathionine. Reaction R13363. No gene is listed for this step.
8) L-Cystathionine <=> L-Homocysteine. L-Cystathionine + H2O <=> L-Homocysteine + Ammonia + Pyruvate (R01286, EC 4.4.1.13). Catalysed by cysteine-S-conjugate beta-lyase: NFX31_08150.
9) L-Homocysteine <=> L-Methionine. 5-Methyltetrahydropteroyltri-L-glutamate + L-Homocysteine <=> Tetrahydropteroyltri-L-glutamate + L-Methionine (R04405, EC 2.1.1.14). Catalysed by 5-methyltetrahydropteroyltriglutamate--homocysteine methyltransferase: metE (NFX31_06145).

[C5 isoprenoid biosynthesis, non-mevalonate pathway (module M00096, complete in this genome)]
1) D-Glyceraldehyde 3-phosphate + Pyruvate <=> 1-Deoxy-D-xylulose 5-phosphate. Pyruvate + D-Glyceraldehyde 3-phosphate <=> 1-Deoxy-D-xylulose 5-phosphate + CO2 (R05636, EC 2.2.1.7). Catalysed by 1-deoxy-D-xylulose-5-phosphate synthase: dxs (NFX31_09115).
2) 1-Deoxy-D-xylulose 5-phosphate <=> 2-C-Methyl-D-erythritol 4-phosphate. 2-C-Methyl-D-erythritol 4-phosphate + NADP+ <=> 1-Deoxy-D-xylulose 5-phosphate + NADPH + H+ (R05688, EC 1.1.1.267). Catalysed by 1-deoxy-D-xylulose-5-phosphate reductoisomerase: dxr (NFX31_10745).
3) 2-C-Methyl-D-erythritol 4-phosphate <=> 4-(Cytidine 5'-diphospho)-2-C-methyl-D-erythritol. 2-C-Methyl-D-erythritol 4-phosphate + CTP <=> 4-(Cytidine 5'-diphospho)-2-C-methyl-D-erythritol + Diphosphate (R05633, EC 2.7.7.60). Catalysed by 2-C-methyl-D-erythritol 4-phosphate cytidylyltransferase / 2-C-methyl-D-erythritol 2,4-cyclodiphosphate synthase: ispD (NFX31_12560).
4) 4-(Cytidine 5'-diphospho)-2-C-methyl-D-erythritol <=> 2-Phospho-4-(cytidine 5'-diphospho)-2-C-methyl-D-erythritol. 4-(Cytidine 5'-diphospho)-2-C-methyl-D-erythritol + ATP <=> 2-Phospho-4-(cytidine 5'-diphospho)-2-C-methyl-D-erythritol + ADP (R05634, EC 2.7.1.148). Catalysed by 4-diphosphocytidyl-2-C-methyl-D-erythritol kinase: NFX31_11835.
5) 2-Phospho-4-(cytidine 5'-diphospho)-2-C-methyl-D-erythritol <=> 2-C-Methyl-D-erythritol 2,4-cyclodiphosphate. 2-Phospho-4-(cytidine 5'-diphospho)-2-C-methyl-D-erythritol <=> 2-C-Methyl-D-erythritol 2,4-cyclodiphosphate + CMP (R05637, EC 4.6.1.12). Catalysed by 2-C-methyl-D-erythritol 4-phosphate cytidylyltransferase / 2-C-methyl-D-erythritol 2,4-cyclodiphosphate synthase: ispD.
6) 2-C-Methyl-D-erythritol 2,4-cyclodiphosphate <=> 1-Hydroxy-2-methyl-2-butenyl 4-diphosphate. 2-C-Methyl-D-erythritol 2,4-cyclodiphosphate + 2 Reduced ferredoxin <=> 1-Hydroxy-2-methyl-2-butenyl 4-diphosphate + H2O + 2 Oxidized ferredoxin (R08689, EC 1.17.7.1). Catalysed by (E)-4-hydroxy-3-methylbut-2-enyl-diphosphate synthase: ispG (NFX31_10725). Alternatively: 1-Hydroxy-2-methyl-2-butenyl 4-diphosphate + H2O + Oxidized flavodoxin <=> 2-C-Methyl-D-erythritol 2,4-cyclodiphosphate + Reduced flavodoxin (R10859, EC 1.17.7.3). Catalysed by (E)-4-hydroxy-3-methylbut-2-enyl-diphosphate synthase: ispG.
7) 1-Hydroxy-2-methyl-2-butenyl 4-diphosphate <=> Isopentenyl diphosphate. 1-Hydroxy-2-methyl-2-butenyl 4-diphosphate + 2 Reduced ferredoxin + 2 H+ <=> Isopentenyl diphosphate + 2 Oxidized ferredoxin + H2O (R05884, EC 1.17.7.4). Catalysed by 4-hydroxy-3-methylbut-2-en-1-yl diphosphate reductase: NFX31_05405.
8) Isopentenyl diphosphate <=> Dimethylallyl diphosphate (R01123, EC 5.3.3.2). Catalysed by isopentenyl-diphosphate Delta-isomerase: idi (NFX31_04210).

[Deoxyribonucleotide biosynthesis, ADP/GDP/CDP/UDP => dATP/dGTP/dCTP/dUTP (module M00053, complete in this genome)]
1) ADP <=> dADP. dADP + Thioredoxin disulfide + H2O <=> Thioredoxin + ADP (R02017, EC 1.17.4.1). Catalysed by ribonucleoside-diphosphate reductase alpha chain: nrdE (NFX31_12060); ribonucleoside-diphosphate reductase beta chain: nrdF (NFX31_12055).
2) dADP <=> dATP. ATP + dADP <=> ADP + dATP (R01137, EC 2.7.4.6). Catalysed by nucleoside-diphosphate kinase: ndk (NFX31_07265).
3) New starting compound: GDP <=> dGDP. dGDP + Thioredoxin disulfide + H2O <=> GDP + Thioredoxin (R02019, EC 1.17.4.1). Catalysed by ribonucleoside-diphosphate reductase alpha chain: nrdE; ribonucleoside-diphosphate reductase beta chain: nrdF.
4) dGDP <=> dGTP. ATP + dGDP <=> ADP + dGTP (R01857, EC 2.7.4.6). Catalysed by nucleoside-diphosphate kinase: ndk.
5) New starting compound: CDP <=> dCDP. dCDP + Thioredoxin disulfide + H2O <=> Thioredoxin + CDP (R02024, EC 1.17.4.1). Catalysed by ribonucleoside-diphosphate reductase alpha chain: nrdE; ribonucleoside-diphosphate reductase beta chain: nrdF.
6) dCDP <=> dCTP. ATP + dCDP <=> ADP + dCTP (R02326, EC 2.7.4.6). Catalysed by nucleoside-diphosphate kinase: ndk.
7) New starting compound: UDP <=> dUDP. dUDP + Thioredoxin disulfide + H2O <=> Thioredoxin + UDP (R02018, EC 1.17.4.1). Catalysed by ribonucleoside-diphosphate reductase alpha chain: nrdE; ribonucleoside-diphosphate reductase beta chain: nrdF.
8) dUDP <=> dUTP. ATP + dUDP <=> ADP + dUTP (R02331, EC 2.7.4.6). Catalysed by nucleoside-diphosphate kinase: ndk.

[UDP-MurNAc biosynthesis, Fru-6P => UDP-MurNAc (module M00995, complete in this genome)]
1) D-Fructose 6-phosphate <=> D-Glucosamine 6-phosphate. L-Glutamine + D-Fructose 6-phosphate <=> L-Glutamate + D-Glucosamine 6-phosphate (R00768, EC 2.6.1.16). Catalysed by glutamine---fructose-6-phosphate transaminase (isomerizing): glmS (NFX31_03190), glmS (NFX31_13345).
2) D-Glucosamine 6-phosphate <=> alpha-D-Glucosamine 1-phosphate. alpha-D-Glucosamine 1-phosphate <=> D-Glucosamine 6-phosphate (R02060, EC 5.4.2.10). Catalysed by phosphoglucosamine mutase: glmM (NFX31_13580).
3) alpha-D-Glucosamine 1-phosphate <=> N-Acetyl-alpha-D-glucosamine 1-phosphate. Acetyl-CoA + alpha-D-Glucosamine 1-phosphate <=> CoA + N-Acetyl-alpha-D-glucosamine 1-phosphate (R05332, EC 2.3.1.157). Catalysed by bifunctional UDP-N-acetylglucosamine pyrophosphorylase / glucosamine-1-phosphate N-acetyltransferase: glmU (NFX31_05250).
4) N-Acetyl-alpha-D-glucosamine 1-phosphate <=> UDP-N-acetyl-alpha-D-glucosamine. UTP + N-Acetyl-alpha-D-glucosamine 1-phosphate <=> Diphosphate + UDP-N-acetyl-alpha-D-glucosamine (R00416, EC 2.7.7.23). Catalysed by bifunctional UDP-N-acetylglucosamine pyrophosphorylase / glucosamine-1-phosphate N-acetyltransferase: glmU.
